One subsystem of SRR9222396.asm1 (Gibbons-Lab/2021_microbiome_course_data), a genome-scale metabolic model of an organism or community that the file does not name: 9 reactions and 6 genes.
The model file names no subsystems; reactions are grouped by the subsystem or pathway that their identifiers have in BiGG, VMH, KEGG or MetaCyc, so a group may be only a fragment of its pathway.

reaction | equation | compartment | EC | gene rule | PMID
Arbutin 6-phosphate glucohydrolase | Arbutin 6-phosphate + H2O -> Beta D glucose 6 phosphate + Hydroquinone | cytosol | - | k141_232_69 | -
N-acetyl-D-mannosamine kinase | N-Acetyl-D-mannosamine + ATP -> N-Acetyl-D-mannosamine 6-phosphate + ADP + H+ | cytosol | - | k141_246_131 | -
Alpha-D-Glucose 1-epimerase | D-Glucose <-> Beta-D-Glucose | cytosol | - | - | -
ATP D-glucose 6-phosphotransferase | ATP + Beta-D-Glucose -> ADP + Beta D glucose 6 phosphate + H+ | cytosol | - | k141_158_3 | -
Aldose 1-epimerase | Alpha D-glucose <-> D-Glucose | cytosol | 5.1.3.3 | k141_81_52 | -
Hexokinase (D-glucose:ATP) | ATP + D-Glucose -> ADP + D-Glucose 6-phosphate + H+ | cytosol | - | k141_158_3 | -
Hexokinase (D-fructose:ATP) | ATP + D-Fructose -> ADP + D-Fructose 6-phosphate + H+ | cytosol | - | k141_232_57 | -
Ribokinase reversible | ATP + D-Ribose -> ADP + Alpha-D-Ribose 5-phosphate + H+ | cytosol | - | k141_232_57 | -
Tagatose-6-phosphate kinase | ATP + D-Tagatose 6-phosphate -> ADP + D-Tagatose 1,6-biphosphate + H+ | cytosol | - | k141_155_54 | -

Subsystem: Carbohydrate Metabolism